Biotin metabolism in Yarrowia lipolytica
Subsystem of v4.1.2 (Halion1/dFBA-Y.lipo), a genome-scale metabolic model of Yarrowia lipolytica. It holds 11 reactions and 12 genes.

- acetyl-CoA + ATP + bicarbonate -> ADP + H+ + malonyl-CoA + phosphate in the cytoplasm. acetyl-CoA carboxylase, reaction (EC 6.3.4.14), encoded by YALI0E30591g and YALI0C11407g. KEGG R00742. Reaction included due to orthology and bidirectional BLAST with S. cerevisiae gene, added by getModelFromHomology
- S-adenosyl-L-methionine + 8-amino-7-oxononanoate <-> 7,8-diaminononanoate + S-adenosyl-4-methylthio-2-oxobutanoate in the cytoplasm. adenosylmethionine-8-amino-7-oxononanoate transaminase (EC 2.6.1.62), encoded by YALI0A08734g or YALI0C05709g. KEGG R03231. Reaction curated in iYali4.0
- ATP + CO2 + 7,8-diaminononanoate <-> ADP + dethiobiotin + 3 H+ + phosphate in the cytoplasm. dethiobiotin synthase (EC 6.3.3.3), encoded by YALIUNK1. KEGG R03182. Reaction curated in iYali4.0
- dethiobiotin + polysulphur <-> biotin + 2 H+ in the cytoplasm. biotin synthase (EC 2.8.1.6), encoded by YALI0D15400g. Reaction included due to orthology and bidirectional BLAST with S. cerevisiae gene, added by getModelFromHomology
- ATP + biotin + H+ -> biotinyl-5'-AMP + diphosphate in the cytoplasm. biotin-[acetyl-CoA-carboxylase] ligase (EC 6.3.4.-, 6.3.4.10, 6.3.4.11, 6.3.4.15, 6.3.4.9), encoded by YALI0E30591g. PMID 9688262. KEGG R01074. Reaction included due to orthology and bidirectional BLAST with S. cerevisiae gene, added by getModelFromHomology
- acetyl-ACP + carboxyacetyl-ACP + H+ -> CO2 + ACP1 + acetoacetyl-ACP in the mitochondrion. B-ketoacyl-ACP synthase (acetoacetyl-ACP) (EC 2.3.1.41), encoded by (YALI0F30679g and YALI0D14850g) or (YALI0F30679g and YALI0D24629g). PMID 8412701. Reaction included due to orthology and bidirectional BLAST with S. cerevisiae gene, added by getModelFromHomology, manual curated grRules
- H+ + NADPH + acetoacetyl-ACP -> NADP(+) + 3-hydroxybutanoyl-ACP in the mitochondrion. 3-oxoacyl-ACP reductase (3-hydroxybutanoyl-ACP) (EC 1.1.1.100), encoded by YALI0C19965g or YALI0D05929g or YALI0F29975g. PMID 9388293. Reaction included due to orthology with S. cerevisiae gene, added by getModelFromHomology
- carboxyacetyl-ACP + H+ + butanoyl-ACP -> CO2 + ACP1 + 3-oxo-hexanoyl-ACP in the mitochondrion. B-ketoacyl-ACP synthase (3-oxo-hexanoyl-ACP) (EC 2.3.1.41), encoded by (YALI0F30679g and YALI0D14850g) or (YALI0F30679g and YALI0D24629g). PMID 8412701. Reaction included due to orthology and bidirectional BLAST with S. cerevisiae gene, added by getModelFromHomology, manual curated grRules
- H+ + NADPH + 3-oxo-hexanoyl-ACP -> NADP(+) + 3-hydroxyhexanoyl-ACP in the mitochondrion. 3-oxoacyl-ACP reductase (3-hydroxyhexanoyl-ACP) (EC 1.1.1.100), encoded by YALI0C19965g or YALI0D05929g or YALI0F29975g. PMID 9388293. Reaction included due to orthology with S. cerevisiae gene, added by getModelFromHomology
- carboxyacetyl-ACP + H+ + hexanoyl-ACP -> CO2 + ACP1 + 3-oxo-octanoyl-ACP in the mitochondrion. B-ketoacyl-ACP synthase (3-oxo-octanoyl-ACP) (EC 2.3.1.41), encoded by (YALI0F30679g and YALI0D14850g) or (YALI0F30679g and YALI0D24629g). PMID 8412701. Reaction included due to orthology and bidirectional BLAST with S. cerevisiae gene, added by getModelFromHomology, manual curated grRules
- H+ + NADPH + 3-oxo-octanoyl-ACP -> NADP(+) + 3-hydroxyoctanoyl-ACP in the mitochondrion. 3-oxoacyl-ACP reductase (3-hydroxyoctanoyl-ACP) (EC 1.1.1.100), encoded by YALI0C19965g or YALI0D05929g or YALI0F29975g. PMID 9388293. Reaction included due to orthology with S. cerevisiae gene, added by getModelFromHomology